Path2Models BMID000000142444: genome-scale metabolic model of Alcanivorax dieselolei (strain DSM 16502 / CGMCC 1.3690 / B-5)
Generated automatically from KEGG and MetaCyc with the SuBliMinaL Toolbox for the Path2Models project (PMID 24180668). The file also holds 1029 placeholder transport steps without genes, one for each metabolite, which are not listed.

The model has 995 reactions, 2000 metabolites and 690 genes. Metabolites by compartment: intracellular 984, extracellular 983, biomass 33.
The model assigns no subsystems; reactions are grouped by the KEGG pathway of their KEGG reaction, so a group may be only a fragment of its pathway. Arrows are two-way because the pipeline did not curate directions.

Subsystems (reactions, genes):
- Purine metabolism: 75, 61
- Pyrimidine metabolism: 66, 49
- Fatty acid biosynthesis: 43, 24
- Arginine and proline metabolism: 41, 40
- Pyruvate metabolism: 33, 53
- Fatty acid degradation: 32, 27
- Cysteine and methionine metabolism: 32, 24
- Porphyrin and chlorophyll metabolism: 31, 26
- Glycolysis / Gluconeogenesis: 30, 34
- Phenylalanine, tyrosine and tryptophan biosynthesis: 28, 22
- Methane metabolism: 27, 37
- Glycine, serine and threonine metabolism: 27, 30
- Carbon fixation pathways in prokaryotes: 27, 66
- Alanine, aspartate and glutamate metabolism: 27, 22
- Citrate cycle (TCA cycle): 26, 36
- Butanoate metabolism: 26, 46
- One carbon pool by folate: 25, 14
- Nitrogen metabolism: 25, 27
- Ubiquinone and other terpenoid-quinone biosynthesis: 24, 18
- Valine, leucine and isoleucine biosynthesis: 24, 19
- Valine, leucine and isoleucine degradation: 23, 32
- Glyoxylate and dicarboxylate metabolism: 23, 42
- Aminoacyl-tRNA biosynthesis: 23, 28
- Folate biosynthesis: 21, 20
- Fatty acid elongation: 20, 23
- Glycerophospholipid metabolism: 20, 16
- Carbon fixation in photosynthetic organisms: 19, 17
- Nicotinate and nicotinamide metabolism: 19, 20
- Reactions with no subsystem: 18, 43
- Propanoate metabolism: 18, 30
- Pantothenate and CoA biosynthesis: 18, 20
- Phenylalanine metabolism: 18, 30
- Lipopolysaccharide biosynthesis: 18, 16
- Amino sugar and nucleotide sugar metabolism: 17, 16
- Biotin metabolism: 17, 21
- Pentose phosphate pathway: 16, 12
- Terpenoid backbone biosynthesis: 15, 20
- Tyrosine metabolism: 15, 19
- Lysine biosynthesis: 15, 16
- Glutathione metabolism: 14, 24
- Peptidoglycan biosynthesis: 14, 10
- Biosynthesis of unsaturated fatty acids: 12, 24
- Sulfur metabolism: 12, 10
- Geraniol degradation: 11, 14
- Chlorocyclohexane and chlorobenzene degradation: 10, 4
- Vitamin B6 metabolism: 10, 6
- beta-Alanine metabolism: 9, 10
- Histidine metabolism: 9, 11
- Thiamine metabolism: 9, 8
- Riboflavin metabolism: 9, 6
- Lysine degradation: 8, 20
- Aminobenzoate degradation: 8, 21
- Selenocompound metabolism: 8, 7
- Chloroalkane and chloroalkene degradation: 8, 7
- Fructose and mannose metabolism: 7, 4
- Inositol phosphate metabolism: 7, 4
- Galactose metabolism: 7, 5
- Tryptophan metabolism: 7, 25
- Benzoate degradation: 6, 18
- D-Glutamine and D-glutamate metabolism: 6, 9
- C5-Branched dibasic acid metabolism: 6, 12
- Starch and sucrose metabolism: 5, 6
- Ether lipid metabolism: 5, 2
- Synthesis and degradation of ketone bodies: 4, 13
- Cyanoamino acid metabolism: 4, 6
- Caprolactam degradation: 4, 7
- Glycerolipid metabolism: 4, 6
- Arachidonic acid metabolism: 4, 4
- Lipoic acid metabolism: 4, 2
- Pentose and glucuronate interconversions: 3, 4
- Glucosinolate biosynthesis: 3, 3
- Styrene degradation: 3, 9
- Furfural degradation: 3, 5
- D-Arginine and D-ornithine metabolism: 3, 1
- D-Alanine metabolism: 3, 3
- Toluene degradation: 3, 3
- Atrazine degradation: 3, 4
- Ascorbate and aldarate metabolism: 2, 3
- Biosynthesis of siderophore group nonribosomal peptides: 2, 2
- Isoquinoline alkaloid biosynthesis: 2, 4
- Tropane, piperidine and pyridine alkaloid biosynthesis: 2, 4
- Fluorobenzoate degradation: 2, 2
- Streptomycin biosynthesis: 2, 2
- alpha-Linolenic acid metabolism: 2, 1
- Naphthalene degradation: 2, 2
- Limonene and pinene degradation: 2, 4
- Taurine and hypotaurine metabolism: 2, 6
- Primary bile acid biosynthesis: 2, 1
- Retinol metabolism: 2, 2
- Novobiocin biosynthesis: 1, 4
- Dioxin degradation: 1, 2
- Benzoxazinoid biosynthesis: 1, 1
- Tetracycline biosynthesis: 1, 4
- Aflatoxin biosynthesis: 1, 4
- Linoleic acid metabolism: 1, 1
- Zeatin biosynthesis: 1, 1
- Xylene degradation: 1, 2
- Biosynthesis of ansamycins: 1, 1
- Phosphonate and phosphinate metabolism: 1, 1

Biomass reaction BIOMASS_REACTION: glycine + L-tyrosine zwitterion + L-aspartate(1-) + L-lysinium(1+) + L-threonine zwitterion + L-isoleucine zwitterion + L-leucine zwitterion + L-valine zwitterion + L-argininium(1+) + L-asparagine zwitterion + glutamate(1-) + L-glutamine zwitterion + L-proline + L-histidine zwitterion + L-alanine zwitterion + L-serine + L-cysteine zwitterion + L-methionine zwitterion + L-phenylalanine + L-tryptophan zwitterion + AMP + GMP(3-) + CMP + UMP(2-) + dAMP + dGMP(2-) + dCMP(2-) + dTMP + glycogen + ATP => ADP + phosphate + biomass